beta-Alanine metabolism in an organism or community that the file does not name
Subsystem of BPE_RA2 (Devlin-Moyer/macaw), a genome-scale metabolic model of an organism or community that the file does not name. It holds 10 reactions and 35 genes.

reaction | equation | compartment | EC | gene rule | PMID
R00233: malonyl-CoA carboxy-lyase (acetyl-CoA-forming) | Malonyl-CoA ⇌ CO2 + Acetyl-CoA | system | 4.1.1.9 | BP2062 | -
R00705: 3-Oxopropanoate:NAD+ oxidoreductase (decarboxylating, CoA-acetylating) | NAD+ + CoA + 3-Oxopropanoate ⇌ NADH + CO2 + Acetyl-CoA + H+ | system | 1.2.1.18, 1.2.1.27 | BP2417 or BP1615 | -
R00706: 3-Oxopropanoate:NADP+ oxidoreductase (decarboxylating, CoA-acetylating) | NADP+ + CoA + 3-Oxopropanoate ⇌ NADPH + CO2 + Acetyl-CoA + H+ | system | 1.2.1.18 | BP2417 or BP1615 | -
R00489: L-aspartate 1-carboxy-lyase (beta-alanine-forming) | L-Aspartate ⇌ CO2 + beta-Alanine | system | 4.1.1.11, 4.1.1.15 | BP1816 | -
R00907: L-Alanine:3-oxopropanoate aminotransferase | L-Alanine + 3-Oxopropanoate ⇌ Pyruvate + beta-Alanine | system | 2.6.1.18 | BP2218 or BP3157 | -
R00908: beta-alanine:2-oxoglutarate aminotransferase | 2-Oxoglutarate + beta-Alanine ⇌ L-Glutamate + 3-Oxopropanoate | system | 2.6.1.19, 2.6.1.55 | BP1977 or BP2298 or BP2218 | -
R02473: (R)-Pantoate:beta-alanine ligase (AMP-forming) | ATP + beta-Alanine + (R)-Pantoate ⇌ Diphosphate + AMP + Pantothenate | system | 6.3.2.1 | BP3821 | -
R00904: 3-aminopropanal:NAD+ oxidoreductase | H2O + NAD+ + 3-Aminopropanal → NADH + H+ + beta-Alanine | system | 1.2.1.3, 1.2.1.5, 1.2.1.19 | BP0465 or BP0207 or BP0919 | -
R00924: propanoyl-CoA:electron-transfer flavoprotein 2,3-oxidoreductase | FAD + Propanoyl-CoA ⇌ Propenoyl-CoA + FADH2 | system | 1.3.8.7 | BP1445 or BP0634 or BP3191 or BP0310 or BP0625 or BP0652 | -
R03045: 3-Hydroxypropionyl-CoA hydro-lyase | 3-Hydroxypropionyl-CoA ⇌ H2O + Propenoyl-CoA | system | 4.2.1.17, 4.2.1.116 | BP0627 or BP0635 or BP3706 or BP1782 or BP2093 or BP1446 or BP0029 or BP0417 or BP0662 or BP3844 or BP3304 or BP0145 or BP2063 or BP0309 or BP3305 or BP3848 or BP0534 | -